One subsystem of 83554.74 (emmamglass/PATHGENN), a genome-scale metabolic model of Chlamydia psittaci: 35 reactions and 22 genes.
The model file names no subsystems; reactions are grouped by the subsystem or pathway that their identifiers have in BiGG, VMH, KEGG or MetaCyc, so a group may be only a fragment of its pathway.
Gene identifiers with a prefix, such as chp:CPSIT_0563, appear to be sequence matches in KEGG and can belong to other species.

1. 5'-Nucleotidase (Dcmp), EC 3.1.3.-, 3.1.3.5
   dCMP + H2O -> Deoxycytidine + Phosphate  (cytosol)
   Genes: chp:CPSIT_0563 or fpla:A4U99_16375

2. Deoxycytidine aminohydrolase, EC 3.5.4.14, 3.5.4.5
   H2O + H+ + Deoxycytidine <-> NH3 + Deoxyuridine  (cytosol)
   Genes: dau:Daud_2046

3. Cytidine-5'-Monophosphate Phosphohydrolase, EC 3.1.3.5, 3.1.3.91
   CMP + H2O -> Cytidine + Phosphate  (cytosol)
   Genes: chp:CPSIT_0563 or fpla:A4U99_16375

4. Cytidine Deaminase, EC 3.5.4.5
   H2O + H+ + Cytidine <-> NH3 + Uridine  (cytosol)
   Genes: dau:Daud_2046

5. P1,P4-Bis(5'-Uridyl)-Tetraphosphate Uridylohydrolase, EC 3.6.1.17
   UppppU + H2O -> UTP + H+ + UMP  (cytosol)
   Genes: puv:PUV_13500

6. CTP synthase, EC 6.3.4.2
   L-Glutamine + H2O + ATP + UTP -> CTP + ADP + Phosphate + L-Glutamate + 2 H+  (cytosol)
   Genes: chs:CPS0A_0646 or hhm:BN341_18130

7. CTP aminohydrolase, EC 3.5.4.13
   H2O + CTP + H+ <-> NH3 + UTP  (cytosol)
   Genes: chp:CPSIT_0438

8. Utp:Ammonia Ligase (Adp-Forming), EC 6.3.4.2
   ATP + NH3 + UTP -> ADP + Phosphate + CTP + 2 H+  (cytosol)
   Genes: chs:CPS0A_0646 or hhm:BN341_18130

9. ATP:CDP phosphotransferase, EC 2.7.4.6
   ATP + CDP <-> ADP + CTP  (cytosol)
   Genes: chp:CPSIT_0135

10. Ctp Diphosphohydrolase (Diphosphate-Forming), EC 3.6.1.-, 3.6.1.65, 3.6.1.8
   CTP + H2O -> PPi + CMP + 2 H+  (cytosol)
   Genes: neo:CYG48_07980

11. ATP:UDP phosphotransferase, EC 2.7.4.6
   ATP + UDP <-> ADP + UTP  (cytosol)
   Genes: chp:CPSIT_0135

12. Uridine triphosphate pyrophosphohydrolase, EC 3.6.1.19, 3.6.1.8
   H2O + UTP -> PPi + 2 H+ + UMP  (cytosol)
   Genes: neo:CYG48_07980

13. Ump Kinase, EC 2.7.4.14, 2.7.4.22, 2.7.4.4
   UMP + ATP + H+ <-> ADP + UDP  (cytosol)
   Genes: chp:CPSIT_0053 or chp:CPSIT_0196

14. Rxnqt-4150, EC 3.1.3.5
   H2O + UMP -> Uridine + Phosphate  (cytosol)
   Genes: chp:CPSIT_0563 or fpla:A4U99_16375

15. 5,6-Dihydrouracil:NAD+ oxidoreductase, EC 1.3.1.1
   Hydrouracil + NAD <-> Uracil + NADH + H+  (cytosol)
   Genes: cpor:BED41_04860

16. 5,6-Dihydrothymine:NAD+ oxidoreductase, EC 1.3.1.1
   Dihydrothymine + NAD <-> Thymine + NADH + H+  (cytosol)
   Genes: cpor:BED41_04860

17. Cytidine-5'-Monophosphate Phosphoribohydrolase, EC 3.2.2.10
   H2O + CMP <-> Cytosine + alpha-D-Ribose 5-phosphate  (cytosol)
   Genes: psc:A458_20790

18. OPRT, EC 2.4.2.10
   Orotidylic acid + PPi + H+ <-> Orotate + PRPP  (cytosol)
   Genes: chp:CPSIT_0149

19. Cytidylate Kinase, EC 2.7.4.14, 2.7.4.25
   ATP + CMP + H+ <-> ADP + CDP  (cytosol)
   Genes: chp:CPSIT_0196

20. 2'-Deoxycytidine diphosphate:oxidized-thioredoxin 2'-oxidoreductase, EC 1.17.4.1
   CDP + trdrd <-> H2O + dCDP + trdox  (cytosol)
   Genes: chp:CPSIT_0826 or chp:CPSIT_0825

21. Cytidylate Kinase, EC 2.7.4.14, 2.7.4.25
   ATP + H+ + dCMP <-> dCDP + ADP  (cytosol)
   Genes: chp:CPSIT_0196

22. Dcdp Phosphotransferase, EC 2.7.4.6
   ATP + dCDP <-> ADP + dCTP  (cytosol)
   Genes: chp:CPSIT_0135

23. Dctp Deaminase, EC 3.5.4.13
   dCTP + H2O + H+ <-> NH3 + dUTP  (cytosol)
   Genes: chp:CPSIT_0438

24. Dutp Pyrophosphatase, EC 3.6.1.19, 3.6.1.23
   dUTP + H2O -> PPi + 2 H+ + dUMP  (cytosol)
   Genes: chp:CPSIT_0376 or chp:CPSIT_1042

25. 5'-Nucleotidase (Dump), EC 3.1.3.5
   dUMP + H2O -> Deoxyuridine + Phosphate  (cytosol)
   Genes: chp:CPSIT_0563 or fpla:A4U99_16375

26. ATP:dUMP phosphotransferase, EC 2.7.4.4, 2.7.4.9
   ATP + H+ + dUMP <-> dUDP + ADP  (cytosol)
   Genes: chp:CPSIT_0549

27. Dudp Phosphotransferase, EC 2.7.4.6
   ATP + dUDP <-> ADP + dUTP  (cytosol)
   Genes: chp:CPSIT_0135

28. 2'-Deoxyuridine 5'-diphosphate:oxidized-thioredoxin, EC 1.17.4.1
   UDP + trdrd <-> H2O + dUDP + trdox  (cytosol)
   Genes: chp:CPSIT_0826 or chp:CPSIT_0825

29. Thioredoxin Reductase (Nadph), EC 1.6.4.5, 1.8.1.9
   trdox + NADPH + H+ <-> trdrd + NADP  (cytosol)
   Genes: msao:MYCSP_12190 or chp:CPSIT_0507

30. 5,10-Methylenetetrahydrofolate,Nadph:Dump C-Methyltransferase, EC 2.1.1.148
   FADH2 + 5-10-Methylenetetrahydrofolate + dUMP <-> FAD + Tetrahydrofolate + dTMP  (cytosol)
   Genes: tbh:Tbon_01335

31. 5'-nucleotidase (dTMP), EC 3.1.3.35, 3.1.3.5
   dTMP + H2O -> Thymidine + Phosphate  (cytosol)
   Genes: chp:CPSIT_0563 or fpla:A4U99_16375

32. Thymidylate Kinase, EC 2.7.4.12, 2.7.4.13, 2.7.4.9
   ATP + H+ + dTMP <-> dTDP + ADP  (cytosol)
   Genes: chp:CPSIT_0549

33. Dtdp Phosphotransferase, EC 2.7.4.6
   ATP + dTDP <-> TTP + ADP  (cytosol)
   Genes: chp:CPSIT_0135

34. Atp:2'-Deoxy-5-Hydroxymethylcytidine-5'-Diphosphate Phosphotransferase, EC 2.7.4.6
   2'-Deoxy-5-hydroxymethylcytidine-5'-diphosphate + ATP <-> 2'-Deoxy-5-hydroxymethylcytidine-5'-triphosphate + ADP  (cytosol)
   Genes: chp:CPSIT_0135

35. Udpglucose Pyrophosphohydrolase, EC 3.6.1.45, 3.6.1.8, 3.6.1.9
   UDP-glucose + H2O -> 2 H+ + Glucose-1-phosphate + UMP  (cytosol)
   Genes: neo:CYG48_07980

Genes: chp:CPSIT_0053, chp:CPSIT_0196, chp:CPSIT_0563, fpla:A4U99_16375, msao:MYCSP_12190, chp:CPSIT_0507, chs:CPS0A_0646, hhm:BN341_18130, puv:PUV_13500, chp:CPSIT_0549, chp:CPSIT_0376, chp:CPSIT_1042, cpor:BED41_04860, psc:A458_20790, chp:CPSIT_0149, chp:CPSIT_0438, dau:Daud_2046, tbh:Tbon_01335, chp:CPSIT_0135, chp:CPSIT_0826, chp:CPSIT_0825, neo:CYG48_07980

Subsystem: Pyrimidine metabolism